sucrose biosynthesis I (from photosynthesis) in an organism or community that the file does not name
Subsystem of output_orthofinder_from_ec042 (PaulineGHG/aucomana), a genome-scale metabolic model of an organism or community that the file does not name. It holds 5 reactions and 9 genes.

1. fructose-bisphosphate aldolase class 2 (F16ALDOLASE-RXN)
   β-D-fructose 1,6-bisphosphate <-> glycerone phosphate + D-glyceraldehyde 3-phosphate  (cytosol)
   Genes: (EcHS_A3083) or (EcHS_A2233)

2. glyceraldehyde-3-phosphate dehydrogenase C (GAPOXNPHOSPHN-RXN)
   D-glyceraldehyde 3-phosphate + phosphate + NAD+ <-> H+ + 3-phospho-D-glyceroyl phosphate + NADH  (cytosol)
   Genes: (EcHS_A1499) or (EcHS_A1864)

3. phosphoglycerate kinase (PHOSGLYPHOS-RXN)
   3-phospho-D-glycerate + ATP <-> 3-phospho-D-glyceroyl phosphate + ADP  (cytosol)
   Genes: EcHS_A3084

4. fructose-1,6-bisphosphatase class II (F16BDEPHOS-RXN)
   β-D-fructose 1,6-bisphosphate + H2O -> phosphate + β-D-fructofuranose 6-phosphate  (cytosol)
   Genes: (EcHS_A3088) or (EcHS_A4485) or (EcHS_A4156)

5. glucose-6-phosphate isomerase (PGLUCISOM-RXN)
   D-glucopyranose 6-phosphate <-> β-D-fructofuranose 6-phosphate  (cytosol)
   Genes: EcHS_A4264